conversion of succinate to propanoate in an organism or community that the file does not name
Subsystem of GCA_002959915.1 (dienerlab/2026_strain_course), a genome-scale metabolic model of an organism or community that the file does not name. It holds 4 reactions and 6 genes.

- L-methylmalonyl-CoA <-> Succinyl-CoA in the cytosol. (R)-Methylmalonyl-CoA CoA-carbonylmutase (EC 5.4.99.2), encoded by PPDE01000009_1_97 and PPDE01000009_1_98.
- Succinate + Propionyl-CoA <-> Succinyl-CoA + Propionate in the cytosol. Propanoyl-CoA: succinate CoA-transferase (EC 2.8.3.27), encoded by PPDE01000008_1_666.
- Methylmalonyl-CoA -> CO2 + Propionyl-CoA in the cytosol. Methylmalonyl-CoA carboxy-lyase (EC 4.1.1.9), encoded by (PPDE01000008_1_657 and PPDE01000008_1_661) or PPDE01000008_1_99.
- H+ + L-methylmalonyl-CoA -> CO2 + Propionyl-CoA in the cytosol. methylmalonyl-CoA carboxy-lyase (EC 4.1.1.9), encoded by (PPDE01000008_1_657 and PPDE01000008_1_661) or PPDE01000008_1_99.